Cardiolipin Biosynthesis CL(i-12:0/i-22:0/i-18:0/a-17:0)[rac] (SMP0535347)

Organism: Mus musculus
Category: Metabolite Pathway / Metabolic

Summary
Cardiolipin (CL) is an important component of the inner mitochondrial membrane where it constitutes about 20% of the total lipid composition. It is essential for the optimal function of numerous enzymes that are involved in mitochondrial energy metabolism (Wikipedia). Cardiolipin biosynthesis occurs mainly in the mitochondria, but there also exists an alternative synthesis route for CDP-diacylglycerol that takes place in the endoplasmic reticulum. This second route may supplement this pathway. All membrane-localized enzymes are coloured dark green in the image. First, dihydroxyacetone phosphate (or glycerone phosphate) from glycolysis is used by the cytosolic enzyme glycerol-3-phosphate dehydrogenase [NAD(+)] to synthesize sn-glycerol 3-phosphate. Second, the mitochondrial outer membrane enzyme glycerol-3-phosphate acyltransferase esterifies an acyl-group to the sn-1 position of sn-glycerol 3-phosphate to form 1-acyl-sn-glycerol 3-phosphate (lysophosphatidic acid or LPA). Third, the enzyme 1-acyl-sn-glycerol-3-phosphate acyltransferase converts LPA into phosphatidic acid (PA or 1,2-diacyl-sn-glycerol 3-phosphate) by esterifying an acyl-group to the sn-2 position of the glycerol backbone. PA is then transferred to the inner mitochondrial membrane to continue cardiolipin synthesis. Fourth, magnesium-dependent phosphatidate cytidylyltransferase catalyzes the conversion of PA into CDP-diacylglycerol. Fifth, CDP-diacylglycerol--glycerol-3-phosphate 3-phosphatidyltransferase synthesizes phosphatidylglycerophosphate (PGP). Sixth, phosphatidylglycerophosphatase and protein-tyrosine phosphatase dephosphorylates PGP to form phosphatidylglycerol (PG). Last, cardiolipin synthase catalyzes the synthesis of cardiolipin by transferring a phosphatidyl group from a second CDP-diacylglycerol to PG. It requires a divalent metal cation cofactor.

Proteins
Glycerol-3-phosphate dehydrogenase [NAD(+)], cytoplasmic (Gpd1, P13707); Glycerol-3-phosphate dehydrogenase [NAD(+)], cytoplasmic (Gpd1, Q5DTS5); 1-Acyl-sn-glycerol-3-phosphate acyltransferase epsilon (Agpat5, Q9D1E8); 1-acyl-sn-glycerol-3-phosphate acyltransferase epsilon (Agpat5, Q8CGN6); Phosphatidate cytidylyltransferase 2 (Cds2, Q99L43); Phosphatidate cytidylyltransferase 2 (Cds2, Q6NSU1); CDP-diacylglycerol--glycerol-3-phosphate 3-phosphatidyltransferase, mitochondrial (Pgs1, Q8BHF7); CDP-diacylglycerol--glycerol-3-phosphate 3-phosphatidyltransferase, mitochondrial (Pgs1, Q8R4R7); Phosphatidylglycerophosphatase and protein-tyrosine phosphatase 1 (Ptpmt1, Q66GT5); Phosphatidylglycerophosphatase and protein-tyrosine phosphatase 1 (Ptpmt1, Q9D622); Glycerol-3-phosphate acyltransferase; Cardiolipin synthase

Genes in the diagram
Gpam, Crls1

Metabolites
CDP-DG(i-12:0/i-22:0); CDP-DG(i-18:0/a-17:0); Coenzyme A; Cytidine monophosphate; Cytidine triphosphate; Dihydroxyacetone phosphate; Glycerol 3-phosphate; Hydrogen Ion; Isodocosanoyl-CoA; Isododecanoyl-CoA; LysoPA(i-12:0/0:0); NAD; NADH; PA(i-12:0/i-22:0); PG(16:0/16:0); PGP(i-12:0/i-22:0); Phosphate; Pyrophosphate; Water

Reactions among these elements
1. Dihydroxyacetone phosphate + NADH => Glycerol 3-phosphate + NAD; catalyst: Glycerol-3-phosphate dehydrogenase [NAD(+)], cytoplasmic (Gpd1)
2. Isododecanoyl-CoA + Glycerol 3-phosphate => Coenzyme A + LysoPA(i-12:0/0:0); catalyst: Glycerol-3-phosphate acyltransferase
3. LysoPA(i-12:0/0:0) + Isodocosanoyl-CoA => PA(i-12:0/i-22:0) + Coenzyme A; catalyst: 1-Acyl-sn-glycerol-3-phosphate acyltransferase epsilon
4. Cytidine triphosphate + PA(i-12:0/i-22:0) => Pyrophosphate + CDP-DG(i-12:0/i-22:0); catalyst: Phosphatidate cytidylyltransferase 2
5. CDP-DG(i-12:0/i-22:0) + Glycerol 3-phosphate => PGP(i-12:0/i-22:0) + Cytidine monophosphate; catalyst: CDP-diacylglycerol--glycerol-3-phosphate 3-phosphatidyltransferase, mitochondrial

References
PMID 3027100, PMID 3755721, PMID 3015943, PMID 1721057, PMID 16682971, PMID 16141072